Arnold2014_WT_Cntl_Loopless_Rmin (HAHerrmann/FluxSamplingCol0Fum2): nucleotide metabolism
Organism: Arabidopsis thaliana
20 reactions and 21 genes.

- ATP + Adenosine 5-phosphate -> 2 ADP in the cytosol. adenylate kinase (EC 2.7.4.3), encoded by ADK [AT2G37250] or AT5G50370 or ADK1 [AT5G63400]. Closed in the default model.
- Adenosine 5-phosphate + ATP -> 2 ADP in the chloroplast. adenylate kinase (EC 2.7.4.3), encoded by AT5G35170 or ADK [AT2G37250] or AMK2 [AT5G47840]. Closed in the default model.
- Guanosine diphosphate + ATP -> Guanosine triphosphate + H+, proton + ADP in the chloroplast. Nucleoside-diphosphate kinase (EC 2.7.4.6), encoded by 6*(NDPK1 [AT4G09320] or NDPK2 [AT5G63310]). PMID 18823588.
- Guanosine 5-phosphate + ATP + H+, proton -> Guanosine diphosphate + ADP in the cytosol. guanylate kinase (EC 2.7.4.8), encoded by GK-1 [AT2G41880] or AGK2 [AT3G57550].
- Reduced thioredoxin + Guanosine diphosphate -> H2O, water + Oxidized thioredoxin + 2-Deoxyguanosine 5-diphosphate in the cytosol. Ribonucleoside-diphosphate reductase (EC 1.17.4.1), encoded by 2*(RNR1 [AT2G21790]) and 2*(RNR2A [AT3G23580] or TSO2 [AT3G27060]).
- Cytidine triphosphate + H2O, water -> Cytidine diphosphate + Orthophosphate in the cytosol. Nucleoside-triphosphatase (EC 3.6.1.15), encoded by APY1 [AT3G04080].
- Reduced thioredoxin + Cytidine diphosphate -> H2O, water + Oxidized thioredoxin + 2-Deoxycytidine 5-diphosphate in the cytosol. Ribonucleoside-diphosphate reductase (EC 1.17.4.1), encoded by 2*(RNR1 [AT2G21790]) and 2*(RNR2A [AT3G23580] or TSO2 [AT3G27060]).
- H2O, water + 2-Deoxyuridine 5-triphosphate -> Diphosphate, Pyrophosphate + 2-Deoxyuridine 5-monophosphate + 2 H+, proton in the cytosol. Deoxyuridine-triphosphatase (EC 3.6.1.23), encoded by 3*(DUT1 [AT3G46940]).
- Uridine 5-phosphate + H+, proton + ATP -> Uridine diphosphate + ADP in the cytosol. UMP/CMP kinase (EC 2.7.4.14), encoded by PYR6 [AT5G26667].
- Reduced thioredoxin + Uridine diphosphate -> Oxidized thioredoxin + H2O, water + 2-Deoxyuridine 5-diphosphate in the cytosol. Ribonucleoside-diphosphate reductase (EC 1.17.4.1), encoded by 2*(RNR1 [AT2G21790]) and 2*(RNR2A [AT3G23580] or TSO2 [AT3G27060]).
- ATP + 2-Deoxyuridine 5-diphosphate -> ADP + 2-Deoxyuridine 5-triphosphate in the cytosol. Nucleoside-diphosphate kinase (EC 2.7.4.6), encoded by 6*(NDPK1 [AT4G09320] or NDPK2 [AT5G63310]). PMID 18823588.
- Uridine diphosphate + ATP -> ADP + H+, proton + Uridine triphosphate in the cytosol. Nucleoside-diphosphate kinase (EC 2.7.4.6), encoded by 6*(NDPK1 [AT4G09320] or NDPK2 [AT5G63310]). PMID 18823588.
- ADP + H+, proton + Reduced thioredoxin -> H2O, water + 2-Deoxyadenosine 5-diphosphate + Oxidized thioredoxin in the cytosol. Ribonucleoside-diphosphate reductase (EC 1.17.4.1), encoded by 2*(RNR1 [AT2G21790]) and 2*(RNR2A [AT3G23580] or TSO2 [AT3G27060]).
- ATP + 2-Deoxyadenosine 5-diphosphate -> 2-Deoxyadenosine 5-triphosphate + ADP in the cytosol. Nucleoside-diphosphate kinase (EC 2.7.4.6), encoded by 6*(NDPK1 [AT4G09320] or NDPK2 [AT5G63310]). PMID 18823588.
- ATP + 2-Deoxythymidine 5-monophosphate + H+, proton -> ADP + 2-Deoxythymidine 5-diphosphate in the cytosol. Thymidine monophosphate kinase (EC 2.7.4.9), encoded by ZEU1 [AT5G59440].
- ATP + 2-Deoxythymidine 5-diphosphate -> ADP + 2-Deoxythymidine 5-triphosphate in the cytosol. Nucleoside-diphosphate kinase (EC 2.7.4.6), encoded by 6*(NDPK1 [AT4G09320] or NDPK2 [AT5G63310]). PMID 18823588.
- 2-Deoxyuridine 5-monophosphate + 5,10-Methylenetetrahydrofolate -> Dihydrofolate + 2-Deoxythymidine 5-monophosphate in the cytosol. Thymidylate synthase (EC 2.1.1.45), encoded by THY-1 [AT2G16370] or AT2G21550.
- ATP + 2-Deoxycytidine 5-diphosphate -> ADP + 2-Deoxycytidine 5-triphosphate in the cytosol. Nucleoside-diphosphate kinase (EC 2.7.4.6), encoded by 6*(NDPK1 [AT4G09320] or NDPK2 [AT5G63310]). PMID 18823588.
- ATP + 2-Deoxyguanosine 5-diphosphate -> ADP + 2-Deoxyguanosine 5-triphosphate in the cytosol. Nucleoside-diphosphate kinase (EC 2.7.4.6), encoded by 6*(NDPK1 [AT4G09320] or NDPK2 [AT5G63310]). PMID 18823588.
- ATP + Guanosine diphosphate -> ADP + Guanosine triphosphate + H+, proton in the cytosol. Nucleoside-diphosphate kinase (EC 2.7.4.6), encoded by 6*(NDPK1 [AT4G09320] or NDPK2 [AT5G63310]). PMID 18823588.

Genes: ADK, AT5G50370, ADK1, AT5G35170, AMK2, GK-1, AGK2, PYR6, APY1, 2*, RNR1, RNR2A, TSO2, 3*, DUT1, THY-1, AT2G21550, ZEU1, 6*, NDPK1, NDPK2